KBase model GCF_001027545.1, a genome-scale metabolic model of Endomicrobium proavitum: subsystems with one or two reactions
The model file names no subsystems; reactions are grouped by the subsystem or pathway that their identifiers have in BiGG, VMH, KEGG or MetaCyc, so a group may be only a fragment of its pathway.

S-adenosyl-L-methionine cycle I
1. S-ribosylhomocysteine lyase, EC 4.4.1.21
   S-Ribosylhomocysteine -> Homocysteine + 4-5-dihydroxy-2-3-pentanedione  (cytosol)
   Genes: Epro_RS01980

Methane metabolism
1. ATP:D-fructose-6-phosphate 1-phosphotransferase, EC 2.7.1.11
   ATP + D-fructose-6-phosphate <-> ADP + H+ + D-fructose-1,6-bisphosphate  (cytosol)
   Genes: Epro_RS01245
2. D-fructose-1,6-bisphosphate D-glyceraldehyde-3-phosphate-lyase (glycerone-phosphate-forming), EC 4.1.2.13
   D-fructose-1,6-bisphosphate <-> Glycerone-phosphate + Glyceraldehyde3-phosphate  (cytosol)
   Genes: Epro_RS00130

superpathway of (Kdo)2-lipid A biosynthesis
1. D-arabinose-5-phosphate aldose-ketose-isomerase, EC 5.3.1.13
   D-Arabinose5-phosphate <-> D-Ribulose5-phosphate  (cytosol)
   Genes: Epro_RS02215

Methionine Metabolism
1. L-Serine hydro-lyase (adding homocysteine), EC 4.2.1.22
   L-Serine + Homocysteine <-> H2O + Cystathionine  (cytosol)
   Genes: Epro_RS03550

Cysteine Metabolism
1. O3-acetyl-L-serine:thiosulfate 2-amino-2-carboxyethyltransferase (reducing, L-cysteine-forming), EC 2.5.1.47, 2.5.1.49
   H2S2O3 + O-Acetyl-L-serine + trdrd -> Acetate + H+ + Sulfite + L-Cysteine + trdox  (cytosol)
   Genes: Epro_RS03595

Taurine and hypotaurine metabolism
1. ATP:acetate phosphotransferase, EC 2.7.2.1, 2.7.2.15
   ATP + Acetate <-> ADP + Acetylphosphate  (cytosol)
   Genes: Epro_RS01805
2. acetyl-CoA:phosphate acetyltransferase, EC 2.3.1.8
   Phosphate + Acetyl-CoA <-> CoA + Acetylphosphate  (cytosol)
   Genes: Epro_RS06535

Transport, Vacuolar
1. H2Ot5
   H2O [cytosol] -> H2O [extracellular space]

Inositol phosphate metabolism
1. 1D-myo-Inositol 1-phosphate phosphohydrolase, EC 3.1.3.25
   H2O + Inositol 1-phosphate -> Phosphate + L-Inositol  (cytosol)
   Genes: Epro_RS00945
2. 1D-myo-Inositol 4-phosphate phosphohydrolase, EC 3.1.3.25
   H2O + Inositol 4-phosphate -> Phosphate + L-Inositol  (cytosol)
   Genes: Epro_RS00945

Purine and Pyrimidine Biosynthesis
1. dihydroorotic acid (menaquinone-8), EC 1.3.3.1
   S-Dihydroorotate + Menaquinone 8 -> Orotate + Menaquinol 8  (cytosol)
   Genes: Epro_RS03260 and Epro_RS03255

superpathway of phospholipid biosynthesis I (bacteria)
1. acyl-CoA:sn-glycerol-3-phosphate 1-O-acyltransferase, EC 2.3.1.15
   Glycerol-3-phosphate + strcoa -> CoA + 1-octadecanoyl-sn-glycerol 3-phosphate  (cytosol)
   Genes: Epro_RS01820 and Epro_RS02785

Carbon fixation in photosynthetic organisms
1. Sedoheptulose 1,7-bisphosphate D-glyceraldehyde-3-phosphate-lyase, EC 4.1.2.-, 4.1.2.13
   Sedoheptulose 1,7-bisphosphate <-> Glycerone-phosphate + D-Erythrose4-phosphate  (cytosol)
   Genes: Epro_RS00130
2. D-Fructose 6-phosphate:D-glyceraldehyde-3-phosphate glycolaldehyde transferase, EC 2.2.1.1
   D-fructose-6-phosphate + Glyceraldehyde3-phosphate <-> D-Xylulose5-phosphate + D-Erythrose4-phosphate  (cytosol)
   Genes: Epro_RS01315 or Epro_RS01310

Peptidoglycan Metabolism
1. Undecaprenyl-diphospho-N-acetylmuramoyl-(N-acetylglucosamine)-, EC 6.3.1.2
   ATP + NH3 + Undecaprenyl-diphospho-N-acetylmuramoyl-(N-acetylglucosamine)-L-alanyl-D-glutamyl-L-lysyl-D-alanyl-D-alanine -> ADP + Phosphate + H+ + Undecaprenyl-diphospho-N-acetylmuramoyl-(N-acetylglucosamine)-L-alanyl-D-glutaminyl-L-lysyl-D-alanyl-D-alanine  (cytosol)
   Genes: Epro_RS01900

Naphthalene degradation
1. rxn04712, EC 4.1.99.-
   Fumarate + 2-Methylnaphthalene -> Naphthyl-2-methyl-succinic acid  (cytosol)
   Genes: Epro_RS05265

Lipoic acid metabolism
1. ATP:lipoate adenylyltransferase, EC 2.7.7.63
   ATP + Lipoate <-> PPi + Lipoyl-AMP  (cytosol)
   Genes: Epro_RS02500

superpathway of chorismate metabolism
1. GTP 7,8-8,9-dihydrolase, EC 3.5.4.16
   H2O + GTP -> Formate + H+ + 7,8-Dihydroneopterin 3'-triphosphate  (cytosol)
   Genes: Epro_RS04460
2. 1,4-dihydroxy-2-naphthoate octaprenyltransferase, EC 2.5.1.74
   1-4-Dihydroxy-2-naphthoate + Farnesylfarnesylgeraniol -> CO2 + PPi + 2-Demethylmenaquinol 8  (cytosol)

Lysine degradation
1. 6-Amino-2-oxohexanoate cyclation
   2-Oxo-6-aminocaproate -> H2O + H+ + delta1-Piperideine-2-carboxylate  (cytosol)
2. Butanoyl-CoA:(acceptor) 2,3-oxidoreductase, EC 1.3.1.44, 1.3.8.1
   NADH + H+ + Crotonyl-CoA -> NAD + Butyryl-CoA  (cytosol)
   Genes: Epro_RS01855

Oxidoreduction of electron transfer metabolites
1. NADH dehydrogenase (ubiquinone-8 & 3.5 protons), EC 1.6.5.3
   NADH [cytosol] + 4.5 H+ [cytosol] + Ubiquinone-8 [cytosol] <-> NAD [cytosol] + 3.5 H+ [extracellular space] + Ubiquinol-8 [cytosol]
   Genes: Epro_RS00195 or (Epro_RS00190 and Epro_RS00185 and Epro_RS00175 and Epro_RS00145)

rubber biosynthesis
1. Farnesyl diphosphate:Isopentenyl diphosphate farnesyl cistransferase, EC 2.5.1.-
   Isopentenyldiphosphate + Farnesyldiphosphate -> PPi + H+ + trans,trans,cis-Geranylgeranyl diphosphate  (cytosol)
   Genes: Epro_RS01405

Propanoate metabolism
1. propanoyl-CoA:phosphate propanoyltransferase, EC 2.3.1.-, 2.3.1.222, 2.3.1.8
   Phosphate + Propionyl-CoA <-> CoA + Propionyl phosphate  (cytosol)
   Genes: Epro_RS06535
2. ATP:propanoate phosphotransferase, EC 2.7.2.1, 2.7.2.15
   ATP + Propionate <-> ADP + Propionyl phosphate  (cytosol)
   Genes: Epro_RS01805

Lipid A-core biosynthesis (E. coli K-12)
1. heptosyltransferase I (LPS core synthesis), EC 2.4.-.-
   3 H+ + kdo2-lipid a + ADP-L-glycero-D-manno-heptose -> ADP + heptosyl-kdo2-lipidA  (cytosol)
2. heptosyltransferase II (LPS core synthesis), EC 2.-.-.-
   ADP-L-glycero-D-manno-heptose + heptosyl-kdo2-lipidA <-> ADP + heptosyl-heptosyl-kdo2-lipidA  (cytosol)
   Genes: Epro_RS01660

Glutathione metabolism
1. L-cysteinylglycine dipeptidase, EC 3.4.11.1, 3.4.11.2, 3.4.11.23
   H2O + Cys-Gly <-> Glycine + L-Cysteine  (cytosol)
   Genes: Epro_RS06790 or Epro_RS05930
2. glutathione gamma-glutamylaminopeptidase, EC 2.3.2.2, 3.4.19.13
   L-Glutamate + Cys-Gly -> H2O + GSH  (cytosol)

ATP biosynthesis
1. F(1)-ATPase, EC 3.6.3.14, 7.1.2.2
   ADP [cytosol] + Phosphate [cytosol] + 4 H+ [extracellular space] <-> H2O [cytosol] + ATP [cytosol] + 3 H+ [cytosol]
   Genes: Epro_RS02905 and Epro_RS02900 and Epro_RS02910

D-Alanine metabolism
1. alanine racemase, EC 5.1.1.1
   L-Alanine <-> D-Alanine  (cytosol)
   Genes: Epro_RS00080
2. D-AlanineD-Alanine ligase (ADP-forming), EC 6.3.2.4
   ATP + 2 D-Alanine -> ADP + Phosphate + H+ + Ala-Ala  (cytosol)

Butanoate metabolism
1. Acetoacetate:CoA ligase (AMP-forming), EC 6.2.1.16
   ATP + CoA + Acetoacetate -> PPi + AMP + H+ + Acetoacetyl-CoA  (cytosol)
   Genes: Epro_RS06285 and Epro_RS06280

enterobacterial common antigen biosynthesis
1. UDP-N-acetyl-D-glucosamine:undecaprenyl-phosphate N-acetyl-D-glucosamine phosphotransferase, EC 2.7.8.33
   UDP-N-acetylglucosamine + Undecaprenylphosphate <-> UMP + Undecaprenyl diphospho N-acetyl-glucosamine  (cytosol)
   Genes: Epro_RS02425

beta-Alanine metabolism
1. L-aspartate 1-carboxy-lyase (beta-alanine-forming), EC 4.1.1.11, 4.1.1.15
   L-Aspartate + H+ -> CO2 + beta-Alanine  (cytosol)
   Genes: Epro_RS02145
2. (R)-Pantoate:beta-alanine ligase (AMP-forming), EC 6.3.2.1
   ATP + beta-Alanine + Pantoate -> PPi + AMP + 2 H+ + PAN  (cytosol)
   Genes: Epro_RS03845

long-chain fatty acid activation
1. acyl-coenzyme A ligase, EC 6.2.1.3
   ATP + CoA + ocdca -> PPi + AMP + H+ + strcoa  (cytosol)
   Genes: Epro_RS06285 and Epro_RS06280
2. acyl-coenzyme A ligase, EC 6.2.1.3
   ATP + CoA + Myristic acid -> PPi + AMP + H+ + Myristoyl-CoA  (cytosol)
   Genes: Epro_RS06285 and Epro_RS06280

Central Metabolism
1. 2-oxoglutarate synthase (rev), EC 1.2.7.3
   CO2 + H+ + Succinyl-CoA + Reducedferredoxin <-> CoA + 2-Oxoglutarate + Oxidizedferredoxin  (cytosol)
   Genes: Epro_RS01745 or Epro_RS01730 or Epro_RS01740 or Epro_RS01750

Channel-type facilitator
1. potassium transport out via proton antiport, EC 2.A.37.-.-
   H+ [extracellular space] + K+ [cytosol] <-> H+ [cytosol] + K+ [extracellular space]
   Genes: Epro_RS01035 or Epro_RS01040

Biosynthesis of siderophore group nonribosomal peptides
1. isochorismate pyruvate-lyase (salicylate-forming), EC 4.2.99.21
   Isochorismate -> Pyruvate + SALC  (cytosol)
   Genes: Epro_RS05265

Nucleotide Metabolism
1. adenylate kinase (Inorganic triphosphate)
   AMP + Triphosphate <-> ADP + PPi  (cytosol)
   Genes: Epro_RS06785

Aminobenzoate degradation
1. 4-Nitrophenyl phosphate phosphohydrolase, EC 3.1.3.1, 3.1.3.2, 3.1.3.41
   H2O + 4-Nitrophenyl phosphate -> Phosphate + PNP  (cytosol)
   Genes: Epro_RS01370

superpathway of histidine, purine, and pyrimidine biosynthesis
1. (S)-dihydroorotate:quinone oxidoreductase, EC 1.3.3.1, 1.3.5.2
   S-Dihydroorotate + Ubiquinone-8 -> Orotate + Ubiquinol-8  (cytosol)
   Genes: Epro_RS03260 and Epro_RS03255

Biotin metabolism
1. 6-Carboxyhexanoyl-CoA:L-alanine C-carboxyhexanoyltransferase (decarboxylating), EC 2.3.1.47
   L-Alanine + H+ + Pimeloyl-CoA -> CoA + CO2 + 8-Amino-7-oxononanoate  (cytosol)
   Genes: Epro_RS01605

Transport, Outer Membrane Porin
1. Potassium uptake, EC 1.A.1.-.-
   K+ [extracellular space] <-> K+ [cytosol]
   Genes: Epro_RS02140

sedoheptulose bisphosphate bypass
1. ATP:Sedoheptulose 7-phosphate 1-phosphotransferase, EC 2.7.1.11
   ATP + Sedoheptulose7-phosphate <-> ADP + H+ + Sedoheptulose 1,7-bisphosphate  (cytosol)
   Genes: Epro_RS01245

Fatty acid activation
1. fatty-acid--CoA ligase (octadecenoate)
   ATP + CoA + octadecenoate -> PPi + AMP + Octadecenoyl-CoA  (cytosol)
   Genes: Epro_RS06285 and Epro_RS06280

Phenylalanine metabolism
1. L-Phenylalanine:2-oxoglutarate aminotransferase, EC 2.6.1.1, 2.6.1.5, 2.6.1.57
   2-Oxoglutarate + L-Phenylalanine <-> L-Glutamate + Phenylpyruvate  (cytosol)
   Genes: Epro_RS06550

Threonine and Lysine Metabolism
1. diaminopimelate dehydrogenase
   NADPH + NH3 + 2 H+ + tetrahydrodipicolinate -> NADP + meso-2,6-Diaminopimelate  (cytosol)

L-leucine degradation I
1. 4-methyl-2-oxopentanoate:NAD+ oxidoreductase (CoA-mehtylpropanoylating), EC 1.2.1.25
   NAD + CoA + 4MOP -> NADH + CO2 + Isovaleryl-CoA  (cytosol)

Glycerolipid metabolism
1. Glycerol:NAD+ oxidoreductase, EC 1.1.1.-, 1.1.1.1, 1.1.1.21
   NAD + Glycerol -> NADH + H+ + D-Glyceraldehyde  (cytosol)

Fatty Acid Degradation
1. Fatty acid oxidation (double bond on even num. carbon), peroxisomal
   8 NADH + NADP + 9 Acetyl-CoA + 8 H2O2 + 8 H+ -> 8 H2O + 8 NAD + NADPH + 8 O2 + 8 CoA + Octadecenoyl-CoA  (cytosol)
2. fatty acid oxidation (double bonds on even num. carbon), peroxisomal
   6 NADH + NADP + 7 Acetyl-CoA + 6 H2O2 + 6 H+ -> 6 H2O + 6 NAD + NADPH + 6 O2 + 6 CoA + Tetradecenoyl-CoA  (cytosol)

Fatty Acid Metabolism
1. stearoyl-CoA desaturase (n-C18:0CoA -> n-C18:1CoA)
   2 H2O + NADP + Octadecenoyl-CoA -> NADPH + O2 + 2 H+ + strcoa  (cytosol)

Toluene degradation
1. 4-Hydroxybenzaldehyde:NADP+ oxidoreductase, EC 1.2.1.7
   H2O + NADP + p-Hydroxybenzaldehyde -> NADPH + 2 H+ + 4-Hydroxybenzoate  (cytosol)

L-isoleucine degradation I
1. (S)-3-methyl-2-oxopentanoate:NAD+ 2-oxidoreductase (CoA-methylbutanoylating), EC 1.2.1.-, 1.2.1.25
   NAD + CoA + 3MOP -> NADH + CO2 + 2-Methylbutyryl-CoA  (cytosol)

trehalose degradation III
1. trehalose 6-phosphate:phosphate b-D-glucosyltransferase, EC 2.4.1.216
   D-glucose-6-phosphate + beta-D-Glucose 1-phosphate -> Phosphate + Trehalose 6-phosphate  (cytosol)

L-lysine biosynthesis I
1. L-Aspartate-4-semialdehyde hydro-lyase (adding pyruvate and cyclizing), EC 4.2.1.52
   Pyruvate + L-Aspartate4-semialdehyde -> 2 H2O + H+ + Dihydrodipicolinate  (cytosol)

Valine, leucine, and isoleucine metabolism
1. 3-isopropylmalate dehydrogenase
   NAD + 2-Isopropylmalate -> NADH + CO2 + 4MOP  (cytosol)

trehalose biosynthesis I
1. UDPglucose:D-glucose-6-phosphate 1-alpha-D-glucosyltransferase, EC 2.4.1.15
   UDP + Trehalose 6-phosphate -> UDP-glucose + D-glucose-6-phosphate  (cytosol)

Alternate Carbon Metabolism
1. Glycolate oxidase
   Glycolate + Ubiquinone-8 -> Glyoxalate + Ubiquinol-8  (cytosol)

Teichoic acid biosynthesis
1. trans-hexaprenyltranstransferase, EC 2.5.1.-, 2.5.1.30
   Isopentenyldiphosphate + all-trans-Hexaprenyl diphosphate -> PPi + H+ + all-trans-Heptaprenyl diphosphate  (cytosol)